AGORA2 Thermus scotoductus DSM 8553: Cholesterol metabolism
Organism: Thermus scotoductus DSM 8553
4 reactions and 3 genes.

1. Dimethylallyltranstransferase, EC 2.5.1.1
   Dimethylallyl diphosphate + Isopentenyl diphosphate => Geranyl diphosphate + Diphosphate  (cytosol)
   Genes: F604_RS0106210 and unknown genes and F604_RS0108790

2. Geranyltranstransferase, EC 2.5.1.10
   Geranyl diphosphate + Isopentenyl diphosphate => Farnesyl diphosphate + Diphosphate  (cytosol)
   Genes: unknown gene and F604_RS0108790 and F604_RS0106210 and unknown gene

3. Farnesyltranstransferase, EC 2.5.1.29
   Farnesyl diphosphate + Isopentenyl diphosphate => 2-trans,6-trans,10-trans-geranylgeranyl diphosphate(3-) + Diphosphate  (cytosol)
   Genes: F604_RS0106210 or F604_RS0108790

4. Farnesyltranstransferase (Trans, Trans, Cis-Geranylgeranyl Diphosphate-Generating), EC 2.5.1.-
   Farnesyl diphosphate + Isopentenyl diphosphate => Diphosphate + trans,trans,cis-Geranylgeranyl diphosphate  (cytosol)
   Genes: F604_RS0103635

Genes: F604_RS0106210, F604_RS0108790, F604_RS0103635